One subsystem of iEcSMS35_1347 (USDBioinformatics/SBML2DB), a genome-scale metabolic model of Escherichia coli SMS-3-5: 8 reactions and 10 genes.
The model file names no subsystems; reactions are grouped by the subsystem or pathway that their identifiers have in BiGG, VMH, KEGG or MetaCyc, so a group may be only a fragment of its pathway.

1. Isocitrate lyase, EC 4.1.3.1
   Isocitrate -> Glyoxylate + Succinate  (cytosol)
   Genes: aceA [EcSMS35_4469]

2. malate synthase, EC 2.3.3.9
   Acetyl-CoA + Glyoxylate + H2O -> CoA + H+ + L-Malate  (cytosol)
   Genes: aceB [EcSMS35_4468] or glcB [EcSMS35_3253]

3. malic enzyme (NAD), EC 1.1.1.38, 1.1.1.39
   L-Malate + NAD+ -> CO2 + NADH + Pyruvate  (cytosol)
   Genes: sfcA [EcSMS35_1695]

4. malic enzyme (NADP), EC 1.1.1.40
   L-Malate + NADP+ -> CO2 + NADPH + Pyruvate  (cytosol)
   Genes: maeB [EcSMS35_2609]

5. inorganic diphosphatase, EC 3.6.1.1
   H2O + Diphosphate -> H+ + 2 Phosphate  (cytosol)
   Genes: ppa [EcSMS35_4704] or surE [EcSMS35_2869] or ppx [EcSMS35_2650]

6. inorganic triphosphatase, EC 3.6.1.25
   H2O + Inorganic triphosphate -> H+ + Phosphate + Diphosphate  (cytosol)
   Genes: ppx [EcSMS35_2650] or surE [EcSMS35_2869]

7. phosphoenolpyruvate carboxylase, EC 4.1.1.31
   CO2 + H2O + Phosphoenolpyruvate -> H+ + Oxaloacetate + Phosphate  (cytosol)
   Genes: ppc [EcSMS35_4403]

8. phosphoenolpyruvate carboxykinase, EC 4.1.1.49
   ATP + Oxaloacetate -> ADP + CO2 + Phosphoenolpyruvate  (cytosol)
   Genes: pckA [EcSMS35_3682]

Genes: aceA, aceB, glcB, sfcA, maeB, ppa, surE, ppx, ppc, pckA

Subsystem: Anaplerotic Reactions